AGORA2 Escherichia coli 2735000, a genome-scale metabolic model of Escherichia coli 2735000: subsystems with one or two reactions

Zeatin biosynthesis
- ATP + Dimethylallyl diphosphate + H+ <=> Isopentenyladenosine-5-triphosphate + Diphosphate in the cytosol. 2-Isopentenyl-diphosphate:ATP delta2-isopentenyltransferase, encoded by EC2735000_RS18215 or WP_001766313.1.
- ADP + Dimethylallyl diphosphate + H+ <=> Isopnetenyladenosine-5-diphosphate + Diphosphate in the cytosol. 2-Isopentenyl-diphosphate:ADP delta2-isopentenyltransferase, encoded by EC2735000_RS18215 or WP_001766313.1.

Toluene degradation
- (Hydroxymethylphenyl)succinyl-CoA + NAD+ <=> Benzoylsuccinyl-CoA + H+ + NADH in the cytosol. (3S)-3-Hydroxyacyl-CoA:NAD+ oxidoreductase, encoded by EC2735000_RS12960 or EC2735000_RS21560.
- 4-Methylmuconolactone <=> 3-Methylmuconolactone in the cytosol. 4-Carboxymethyl-4-methylbut-2-en-1,4-olide methylmutase, encoded by WP_001295318.1.

Carbon fixation pathways in prokaryotes
- 3-hydroxypropanoyl-CoA(4-) <=> H2O + acryloyl-CoA(4-) in the cytosol. 3-Hydroxypropionyl-CoA hydro-lyase, encoded by (EC2735000_RS12960 or EC2735000_RS21560) or (EC2735000_RS10280 or WP_001766069.1).

Glycine, serine and threonine metabolism
- 2-Aminobut-2-enoate + H2O <=> 2-Oxobutanoate + Ammonium in the cytosol. 2-Aminobut-2-enoate aminohydrolase (spontaneous), encoded by EC2735000_RS10860.

Ether lipid metabolism
- Acyl coenzyme A + 1-Alkenylglycerophosphocholine <=> Choline plasmalogen + CoA + H+ in the cytosol. Acyl-CoA:1-O-alk-1-enyl-glycero-3-phosphocholine 2-O-acyltransferase, encoded by WP_001766398.1.

Atrazine degradation
- Biuret + H2O <=> Allophanate + Ammonium in the cytosol. biuret amidohydrolase, encoded by WP_001766348.1 or EC2735000_RS18805.
- Biuret + H2O + H+ <=> CO2 + Ammonium + Urea in the cytosol. Biuret amidohydrolase, encoded by EC2735000_RS18805 or WP_001766348.1.

Transport, extracellular
- Benzamide [extracellular space] <=> Benzamide [periplasm]. Benzamide diffusion extracellular to periplasm, no gene assigned.

C5-branched dibasic acid metabolism
- (3S)-Citryl-CoA <=> Acetyl-CoA + H+ + Oxaloacetate in the cytosol. (3S)-citryl-CoA oxaloacetate-lyase (acetyl-CoA-forming), encoded by WP_000478706.1 or EC2735000_RS06135.

Oxidative phosphorylation
- 2 Ferrocytochrome C + Hydrogen peroxide + 2 H+ => 2 Ferricytochrome c + 2 H2O in the cytosol. Cytochrome c peroxidase (EC 1.11.1.5), encoded by WP_000784821.1.
- H2O + Diphosphate => H+ + 2 phosphate in the cytosol. Inorganic Diphosphatase (EC 3.6.1.1), encoded by WP_001634937.1 or EC2735000_RS23870.

Steroid metabolism
- 25(S)-trihydroxycoprostanoyl-CoA + NAD+ <=> 3a,7a-Dihydroxy-5b-24-oxocholestanoyl-CoA + H+ + NADH in the cytosol. 3alpha,7alpha,24-trihydroxy-5beta-cholestanoyl-CoA oxidoreductase (NAD), encoded by EC2735000_RS21560 or EC2735000_RS12960.
- 11-deoxycorticosterone <=> 20-Hydroxy-3-oxopregn-4-en-21-al in the cytosol. 11-Deoxycorticosterone ketol-isomerase, encoded by WP_000724150.1 or EC2735000_RS15195.

Biosynthesis of siderophore group nonribosomal peptides
- H2O + Isochorismate => 2,3-Dihydro-2,3-dihydroxybenzoate + Pyruvate in the cytosol. isochorismatase (EC 3.3.2.1), encoded by EC2735000_RS02910.
- 2,3-Dihydro-2,3-dihydroxybenzoate + NAD+ <=> 2,3-Dihydroxybenzoate + H+ + NADH in the cytosol. 2,3-dihydro-2,3-dihydroxybenzoate dehydrogenase (EC 1.3.1.28), encoded by EC2735000_RS02915.

Nicotine degradation
- 2,3-Dimethylmalate <=> Propionate + Pyruvate in the cytosol. 2,3-Dimethylmalate pyruvate-lyase, encoded by WP_001614925.1.

Primary amine metabolism
- FAD + H2O + trimethylamine => FADH2 + H+ + Trimethylamine N-oxide in the cytosol. NADH:trimethylamine-N-oxide oxidoreductase, irreversible, encoded by EC2735000_RS10400 or EC2735000_RS05660.
- 2 H+ + NADH + Trimethylamine N-oxide => H2O + NAD+ + trimethylamine in the cytosol. NADH:trimethylamine-N-oxide oxidorductase, irreversible, encoded by EC2735000_RS05660 or EC2735000_RS10400.

Diterpenoid biosynthesis
- 2-Oxoglutarate + Gibberellin A9 + O2 <=> CO2 + Gibberellin A4 + Succinate in the cytosol. (Gibberellin-9),2-oxoglutarate:oxygen oxidoreductase (3beta-hydroxylating), encoded by WP_001512461.1.
- 2-Oxoglutarate + Gibberellin 20 + O2 => CO2 + Gibberellin 1 + Succinate in the cytosol. (Gibberellin-20),2-oxoglutarate:oxygen oxidoreductase (3beta-hydroxylating), encoded by WP_001512461.1.

Heparan sulfate degradation
- H2O + Lactulose => D-Fructose + D-Galactose in the cytosol. B-galactosidase (Lactulose), encoded by 1116008.3.326_12.peg or 1116008.3.3435_12.peg.

tRNA Charging
- L-Glutamyl-tRNA(Glu) + H+ + NADPH => L-Glutamate 1-semialdehyde + NADP+ + tRNA (Glu) in the cytosol. glutamyl-tRNA reductase (EC 1.2.1.70), encoded by WP_001501213.1 or EC2735000_RS06965.
- ATP + L-glutamate + tRNA (Glu) => AMP + L-Glutamyl-tRNA(Glu) + Diphosphate in the cytosol. Glutamyl-tRNA synthetase (EC 6.1.1.17), encoded by EC2735000_RS04010.

Glycosphingolipid metabolism
- gibberellin A1(1-) + H2O => GA2 + D-Galactose in the cytosol. Beta-Galactosidase (EC 3.2.1.23), encoded by EC2735000_RS01685.

Arachidonic acid metabolism
- 5(S)-HPETE(1-) + 2 Reduced glutathione => 5(S)-HETE + Oxidized glutathione + H2O in the cytosol. Glutathione Peroxidase (EC 1.11.1.9), encoded by WP_001154187.1 or EC2735000_RS09520.

Bile acid synthesis
- 3a,7a-Dihydroxy-5b-24-oxocholestanoyl-CoA + CoA => chenodeoxycholoyl coenzyme a + Propanoyl-CoA in the cytosol. Propanoyl Coenzyme A C-Acyltransferase cytosolic, encoded by EC2735000_RS01675 or WP_001361018.1.
- NAD+ + 5beta-cholestane-3alpha,7alpha,26-triol <=> H+ + NADH + 3alpha,7alpha-dihydroxy-5beta-cholestan-26-al in the cytosol. Alcohol Dehydrogenase Bile Acid Biosynthesis, encoded by WP_001349988.1 or EC2735000_RS08330 or EC2735000_RS24060 or EC2735000_RS01590 or EC2735000_RS20215 or WP_000737340.1 or EC2735000_RS07125.

Taurine and hypotaurine metabolism
- L-cysteate(1-) + H+ => CO2 + Taurine in the cytosol. 3-Sulfoalanine Carboxy-Lyase (EC 4.1.1.15, 4.1.1.29), encoded by WP_001295380.1 or WP_000978647.1.
- L-arginine + Taurine <=> Ornithine + Taurocyamine in the cytosol. L-arginine:taurine amidinotransferase, encoded by EC2735000_RS22335 or EC2735000_RS00020 or WP_001389213.1 or EC2735000_RS04690.

Histone phosphorylation
- Protein serine <=> [Protein]-D-serine in the cytosol. [Protein]-L-serine epimerase, encoded by EC2735000_RS22450 or WP_071595711.1.
- ATP + Protein histidine => ADP + H+ + Protein N-pros-phosphohistidine in the cytosol. ATP:protein-L-histidine N(pi)-phosphotransferase, encoded by EC2735000_RS17900 or EC2735000_RS12740 or WP_001390444.1.

Limonene and pinene degradation
- cis-2-Methyl-5-isopropylhexa-2,5-dienal + H2O + NAD+ <=> cis-2-Methyl-5-isopropylhexa-2,5-dienoic acid + 2 H+ + NADH in the cytosol. cis-2-Methyl-5-isopropylhexa-2,5-dienal dehydrogenase, encoded by WP_001289162.1 or WP_000799956.1 or EC2735000_RS19310.
- H2O + NAD+ + trans-2-Methyl-5-isopropylhexa-2,5-dienal <=> 2 H+ + NADH + trans-2-Methyl-5-isopropylhexa-2,5-dienoic acid in the cytosol. trans-2-Methyl-5-isopropylhexa-2,5-dienal dehydrogenase, encoded by WP_000799956.1 or EC2735000_RS19310 or WP_001289162.1.

Naphthalene degradation
- 2-Methylnaphthalene + Fumarate => Naphthyl-2-methyl-succinic acid in the cytosol. Spore photoproduct lyase (EC 4.1.99.-), encoded by WP_001076997.1.
- Naphthyl-2-methyl-succinic acid + Succinyl-CoA <=> Naphthyl-2-methyl-succinyl-CoA + Succinate in the cytosol. Acetyl-CoA:acetoacetyl-CoA transferase, alpha subunit (EC 2.8.3.8) (EC 2.8.3.-), encoded by EC2735000_RS09430 and EC2735000_RS09430.

D-Arginine and D-ornithine metabolism
- Ornithine <=> D-ornithinium(1+) in the cytosol. Ornithine racemase, encoded by EC2735000_RS21560 or EC2735000_RS12960.

Cyanoamino acid metabolism
- (Z)-Phenylacetaldehyde oxime <=> Benzyl cyanide + H2O in the cytosol. (Z)-phenylacetaldehyde-oxime hydro-lyase, encoded by EC2735000_RS06860 or EC2735000_RS22845 or WP_000197840.1.

CoA catabolism
- H2O + pantetheine => cysteaminium + (R)-Pantothenate in the cytosol. (R)-Pantetheine Amidohydrolase (EC 3.5.1.92), encoded by EC2735000_RS09695 or WP_001387969.1.
- N-[(R)-pantothenoyl]-L-cysteinate + ATP <=> N-((R)-4-Phosphopantothenoyl)-L-cysteine + ADP + H+ in the cytosol. ATP:Pantothenate 4-Phosphotransferase (EC 2.7.1.33), encoded by EC2735000_RS18740.

Lipoate metabolism
- ATP + Lipoate <=> lipoyl-AMP(1-) + Diphosphate in the cytosol. RE1944 (EC 2.3.1.65), encoded by EC2735000_RS24580 or EC2735000_RS24575.

Carbon fixation in photosynthetic organisms
- H2O + Sedoheptulose 1,7-bisphosphate => phosphate + Sedoheptulose 7-phosphate in the cytosol. Sedoheptulose 1,7-bisphosphate 1-phosphohydrolase, encoded by EC2735000_RS11295.

Isoquinoline alkaloid biosynthesis
- S-Adenosyl-L-methionine + Phospholipid olefinic fatty acid <=> S-Adenosyl-L-homocysteine + H+ + Phospholipid methylene fatty acid in the cytosol. S-Adenosyl-L-methionine:unsaturated-phospholipid methyltransferase, encoded by EC2735000_RS21505.

Selenoamino acid metabolism
- ATP + H2O + Selenide => AMP + phosphate + Selenophosphate in the cytosol. Selenophosphate Synthase (EC 2.7.9.3), encoded by EC2735000_RS09795 or (WP_000371934.1 or WP_001356079.1).